Pantothenate and CoA biosynthesis in Brachyspira pilosicoli (strain ATCC BAA-1826 / 95/1000)
Subsystem of Path2Models BMID000000140433, a genome-scale metabolic model of Brachyspira pilosicoli (strain ATCC BAA-1826 / 95/1000). It holds 19 reactions and 22 genes.
The model assigns no subsystems; reactions are grouped by the KEGG pathway of their KEGG reaction, so a group may be only a fragment of its pathway. Arrows are two-way because the pipeline did not curate directions.

- H(+) + 2 pyruvate ⇌ CO(2) + 2-acetyllactate in the intracellular. pyruvate:pyruvate acetaldehydetransferase (decarboxylating) (EC 2.2.1.6, 4.1.3.18), encoded by ilvN [BP951000_0189] or ilvB [BP951000_0190] or MetaCyc_GHZ5_189_MONOMER.
- H(+) + 2-acetyllactate + NADPH ⇌ NADP(+) + 2,3-dihydroxy-3-methylbutanoate in the intracellular. 2,3-Dihydroxy-3-methylbutanoate:NADP+ oxidoreductase (isomerizing) (EC 1.1.1.86), encoded by ilvC [BP951000_0188] or MetaCyc_GHZ5_187_MONOMER.
- 2,3-dihydroxy-3-methylbutanoate ⇌ H2O + 3-methyl-2-oxobutanoate in the intracellular. 2,3-Dihydroxy-3-methylbutanoate hydro-lyase (EC 4.2.1.9), encoded by ilvD [BP951000_0506] or MetaCyc_GHZ5_505_MONOMER.
- 3-methyl-2-oxobutanoate + L-glutamate ⇌ L-valine zwitterion + 2-oxoglutarate in the intracellular. L-Valine:2-oxoglutarate aminotransferase (EC 2.6.1.42, 2.6.1.6), encoded by BP951000_RS08245 [BP951000_1669].
- H(+) + uracil + NADPH ⇌ NADP(+) + 5,6-dihydrouracil in the intracellular. 5,6-Dihydrouracil:NADP+ oxidoreductase (EC 1.3.1.1, 1.3.1.2), no gene assigned.
- H2O + 5,6-dihydrouracil ⇌ H(+) + N-carbamoyl-beta-alaninate in the intracellular. 5,6-Dihydrouracil amidohydrolase (EC 3.5.2.2), encoded by hydA [BP951000_0733] or MetaCyc_GHZ5_732_MONOMER.
- 2 H(+) + H2O + N-carbamoyl-beta-alaninate ⇌ CO(2) + beta-alanine zwitterion + NH4(+) in the intracellular. N-Carbamoyl-beta-alanine amidohydrolase (EC 3.5.1.6), no gene assigned.
- H(+) + L-aspartate(1-) ⇌ CO(2) + beta-alanine zwitterion in the intracellular. L-aspartate 1-carboxy-lyase (beta-alanine-forming) (EC 4.1.1.11, 4.1.1.15), encoded by BP951000_RS00425 [BP951000_0085] or MetaCyc_GHZ5_84_MONOMER.
- H(+) + N-[(R)-4-phosphonatopantothenoyl]-L-cysteinate ⇌ CO(2) + D-pantetheine 4'-phosphate in the intracellular. N-[(R)-4'-Phosphopantothenoyl]-L-cysteine carboxy-lyase (EC 4.1.1.36), encoded by coaBC [BP951000_1708] or MetaCyc_GHZ5_1705_MONOMER.
- H(+) + D-pantetheine 4'-phosphate + ADP ⇌ pantetheine + ATP in the intracellular. ATP:pantothenate 4'-phosphotransferase (EC 2.7.1.33, 2.7.1.34), encoded by BP951000_RS03950 [BP951000_0806].
- H(+) + ATP + D-pantetheine 4'-phosphate ⇌ diphosphate(3-) + 3'-dephospho-CoA(2-) in the intracellular. ATP:pantetheine-4'-phosphate adenylyltransferase (EC 2.7.7.3), encoded by coaD [BP951000_1722] or MetaCyc_GHZ5_1719_MONOMER.
- H(+) + CoA + ADP ⇌ ATP + 3'-dephospho-CoA(2-) in the intracellular. ATP:dephospho-CoA 3'-phosphotransferase (EC 2.7.1.24), encoded by coaE [BP951000_0547] or MetaCyc_GHZ5_546_MONOMER.
- H2O + 3'-dephospho-CoA(2-) ⇌ 2 H(+) + AMP + D-pantetheine 4'-phosphate in the intracellular. Dephospho-CoA nucleotidohydrolase (EC 3.6.1.9), encoded by coaD [BP951000_1722].
- H2O + holo-[acyl-carrier protein] ⇌ apo-[acyl-carrier protein] + D-pantetheine 4'-phosphate in the intracellular. [Acyl-carrier-protein] 4'-pantetheine-phosphohydrolase (EC 3.1.4.14), no gene assigned.
- CoA + apo-[acyl-carrier protein] ⇌ adenosine 3',5'-bisphosphate + holo-[acyl-carrier protein] in the intracellular. CoA:apo-[acyl-carrier-protein] pantetheinephosphotransferase (EC 2.7.8.-, 2.7.8.7), encoded by BP951000_RS03805 [BP951000_0776] or MetaCyc_GHZ5_531_MONOMER.
- H(+) + diphosphate(3-) + AMP + N-[(R)-4-phosphonatopantothenoyl]-L-cysteinate ⇌ ATP + (R)-4'-phosphopantothenate + L-cysteine zwitterion in the intracellular. (R)-4'-Phosphopantothenate:L-cysteine ligase (EC 6.3.2.5), encoded by coaBC [BP951000_1708].
- (R)-4'-phosphopantothenate + L-cysteine zwitterion + CTP(3-) ⇌ H(+) + diphosphate(3-) + CMP + N-[(R)-4-phosphonatopantothenoyl]-L-cysteinate in the intracellular. (R)-4'-Phosphopantothenate:L-cysteine ligase (EC 6.3.2.5), encoded by coaBC [BP951000_1708] or MetaCyc_GHZ5_1705_MONOMER.
- H(+) + N-[(R)-4-phosphonatopantothenoyl]-L-cysteinate + ADP ⇌ ATP + N-[(R)-pantothenoyl]-L-cysteinate in the intracellular. ATP:pantothenate 4'-phosphotransferase (EC 2.7.1.33), encoded by BP951000_RS03950 [BP951000_0806].
- H(+) + (R)-4'-phosphopantothenate + ADP ⇌ ATP + (R)-pantothenate in the intracellular. ATP:pantothenate 4'-phosphotransferase (EC 2.7.1.33), encoded by BP951000_RS03950 [BP951000_0806] or MetaCyc_GHZ5_805_MONOMER.